Galactose metabolism in Dermacoccus nishinomiyaensis
Subsystem of AGORA 1.03 Dermacoccus nishinomiyaensis, a genome-scale metabolic model of Dermacoccus nishinomiyaensis. It holds 5 reactions and 5 genes.

- ATP + D-Galactose → ADP + (2R,3R,4S,5R,6R)-3,4,5-trihydroxy-6-(hydroxymethyl)oxan-2-yl phosphate + proton in the cytosol. Galactokinase, encoded by g.244937.CDS.409.
- (2R,3R,4S,5R,6R)-3,4,5-trihydroxy-6-(hydroxymethyl)oxan-2-yl phosphate + proton + UTP ⇌ Diphosphate + UDP-D-galactose(2-) in the cytosol. Galactose-1-Phosphate Uridylyltransferase (EC 2.7.7.10, 2.7.7.64), encoded by g.244937.CDS.867.
- UDPglucose ⇌ UDP-D-galactose(2-) in the cytosol. UDPglucose 4-Epimerase (EC 5.1.3.2), encoded by g.244937.CDS.2329 or g.244937.CDS.673.
- (2R,3R,4S,5R,6R)-3,4,5-trihydroxy-6-(hydroxymethyl)oxan-2-yl phosphate + UDPglucose ⇌ D-Glucose 1-phosphate + UDP-D-galactose(2-) in the cytosol. UDPglucose-Hexose-1-Phosphate Uridylyltransferase (EC 2.7.7.12), no gene assigned.
- D-Glucose 1-phosphate + proton + UTP ⇌ Diphosphate + UDPglucose in the cytosol. UTP-Glucose-1-Phosphate Uridylyltransferase, encoded by g.244937.CDS.2434.